Unassigned in Actinomyces naeslundii str Howell 279
Subsystem of AGORA2 Actinomyces naeslundii str Howell 279, a genome-scale metabolic model of Actinomyces naeslundii str Howell 279, version 2.01. It holds 6 reactions and 8 genes.

1. Oxaloacetate Decarboxylase (OAADC), EC 1.1.1.38, 1.1.1.40, 4.1.1.-, 4.1.1.3
   proton + Oxaloacetate → Carbon dioxide + Pyruvate  (cytosol)
   Genes: g.24325.CDS.1250

2. Propanoate:CoA ligase (AMP-forming) irreversible (r0318i)
   ATP + proton + Propionate → Propinol adenylate + Diphosphate  (cytosol)
   Genes: g.24325.CDS.1307

3. Propinol Adenylate:Coa Ligase (AMP-Forming) Ec:6.2.1.17 Ec:6.2.1.1 (r0220)
   Propinol adenylate + Coenzyme A ⇌ AMP + proton + Propanoyl-CoA  (cytosol)
   Genes: g.24325.CDS.1307

4. ATP:(R)-Glycerate 3-Phosphotransferase Ec:2.7.1.31 (r0339)
   ATP + D-glycerate → 3-Phospho-D-glycerate + ADP + proton  (cytosol)
   Genes: g.24325.CDS.567 or g.24325.CDS.1642 or g.24325.CDS.975 or g.24325.CDS.848 or g.24325.CDS.1412

5. Isocitrate:NADP+ Oxidoreductase (Decarboxylating) Ec:1.1.1.42 (r0422)
   Isocitrate + Nicotinamide adenine dinucleotide phosphate ⇌ oxalatosuccinate(3-) + proton + Nicotinamide adenine dinucleotide phosphate - reduced  (cytosol)
   Genes: g.24325.CDS.2468

6. Oxalosuccinate:NADP+ Oxidoreductase (Decarboxylating) Ec:1.1.1.42 (r0082)
   oxalatosuccinate(3-) + proton → 2-Oxoglutarate + Carbon dioxide  (cytosol)
   Genes: g.24325.CDS.2468

Genes: g.24325.CDS.1250, g.24325.CDS.2468, g.24325.CDS.1307, g.24325.CDS.567, g.24325.CDS.1642, g.24325.CDS.975, g.24325.CDS.848, g.24325.CDS.1412